Cardiolipin Biosynthesis CL(20:4(5Z,8Z,11Z,14Z)/16:1(9Z)/22:5(7Z,10Z,13Z,16Z,19Z)/22:5(7Z,10Z,13Z,16Z,19Z)) (SMP0095083, PW096104)

Organism: Rattus norvegicus
Category: Metabolic

Summary:
Cardiolipin (CL) is an important component of the inner mitochondrial membrane where it constitutes about 20% of the total lipid composition. It is essential for the optimal function of numerous enzymes that are involved in mitochondrial energy metabolism (Wikipedia). Cardiolipin biosynthesis occurs mainly in the mitochondria, but there also exists an alternative synthesis route for CDP-diacylglycerol that takes place in the endoplasmic reticulum. This second route may supplement this pathway. All membrane-localized enzymes are coloured dark green in the image. First, dihydroxyacetone phosphate (or glycerone phosphate) from glycolysis is used by the cytosolic enzyme glycerol-3-phosphate dehydrogenase [NAD(+)] to synthesize sn-glycerol 3-phosphate. Second, the mitochondrial outer membrane enzyme glycerol-3-phosphate acyltransferase esterifies an acyl-group to the sn-1 position of sn-glycerol 3-phosphate to form 1-acyl-sn-glycerol 3-phosphate (lysophosphatidic acid or LPA). Third, the enzyme 1-acyl-sn-glycerol-3-phosphate acyltransferase converts LPA into phosphatidic acid (PA or 1,2-diacyl-sn-glycerol 3-phosphate) by esterifying an acyl-group to the sn-2 position of the glycerol backbone. PA is then transferred to the inner mitochondrial membrane to continue cardiolipin synthesis. Fourth, magnesium-dependent phosphatidate cytidylyltransferase catalyzes the conversion of PA into CDP-diacylglycerol. Fifth, CDP-diacylglycerol--glycerol-3-phosphate 3-phosphatidyltransferase synthesizes phosphatidylglycerophosphate (PGP). Sixth, phosphatidylglycerophosphatase and protein-tyrosine phosphatase dephosphorylates PGP to form phosphatidylglycerol (PG). Last, cardiolipin synthase catalyzes the synthesis of cardiolipin by transferring a phosphatidyl group from a second CDP-diacylglycerol to PG. It requires a divalent metal cation cofactor.

Reactions and transport:
1. NADH + Dihydroxyacetone phosphate + Hydrogen Ion => NAD + Glycerol 3-phosphate; enzyme: Glycerol-3-phosphate dehydrogenase [NAD(+)], cytoplasmic (Gpd1l)
2. Arachidonyl-CoA + Glycerol 3-phosphate => Coenzyme A + LPA(20:4(5Z,8Z,11Z,14Z)/0:0); enzyme: Glycerol-3-phosphate acyltransferase 2, mitochondrial (Gpat2)
3. LPA(20:4(5Z,8Z,11Z,14Z)/0:0) + Palmitoleyl-CoA => Coenzyme A + PA(20:4(5Z,8Z,11Z,14Z)/16:1(9Z)); enzyme: 1-acylglycerol-3-phosphate O-acyltransferase 1
4. Transport: PA(20:4(5Z,8Z,11Z,14Z)/16:1(9Z)) [Mitochondrial Outer Membrane] => PA(20:4(5Z,8Z,11Z,14Z)/16:1(9Z)) [Mitochondrial Inner Membrane]
5. Cytidine triphosphate + PA(20:4(5Z,8Z,11Z,14Z)/16:1(9Z)) => Pyrophosphate + CDP-DG(20:4(5Z,8Z,11Z,14Z)/16:1(9Z)); enzyme: Phosphatidate cytidylyltransferase (Cds2); EC 2.7.7.41
6. Glycerol 3-phosphate + CDP-DG(20:4(5Z,8Z,11Z,14Z)/16:1(9Z)) => Cytidine monophosphate + PGP(20:4(5Z,8Z,11Z,14Z)/16:1(9Z)); enzyme: CDP-diacylglycerol--glycerol-3-phosphate 3-phosphatidyltransferase (Pgs1); EC 2.7.8.5
7. Water + PGP(20:4(5Z,8Z,11Z,14Z)/16:1(9Z)) => PG(20:4(5Z,8Z,11Z,14Z)/16:1(9Z)) + Phosphate; enzyme: Phosphatidylglycerophosphatase and protein-tyrosine phosphatase 1 (Ptpmt1)
8. CDP-DG(22:5(7Z,10Z,13Z,16Z,19Z)/22:5(7Z,10Z,13Z,16Z,19Z)) + PG(20:4(5Z,8Z,11Z,14Z)/16:1(9Z)) => Cytidine monophosphate + CL(20:4(5Z,8Z,11Z,14Z)/16:1(9Z)/22:5(7Z,10Z,13Z,16Z,19Z)/22:5(7Z,10Z,13Z,16Z,19Z)); enzyme: Cardiolipin synthase (CMP-forming) (Crls1)

Linked pathways:
Glycolysis via Dihydroxyacetone phosphate

Proteins:
Phosphatidate cytidylyltransferase (Cds2, G3V8W2); Phosphatidylglycerophosphatase and protein-tyrosine phosphatase 1 (Ptpmt1, G3V7B6); CDP-diacylglycerol--glycerol-3-phosphate 3-phosphatidyltransferase (Pgs1, D4A5W8); Cardiolipin synthase (CMP-forming) (Crls1, Q5U2V5); Glycerol-3-phosphate dehydrogenase [NAD(+)] (Gpd1l, D3ZAP9); Glycerol-3-phosphate acyltransferase 2, mitochondrial (Gpat2, D3ZI76); 1-acylglycerol-3-phosphate O-acyltransferase 1

Metabolites:
Arachidonyl-CoA; CDP-DG(20:4(5Z,8Z,11Z,14Z)/16:1(9Z)); CDP-DG(22:5(7Z,10Z,13Z,16Z,19Z)/22:5(7Z,10Z,13Z,16Z,19Z)); CL(20:4(5Z,8Z,11Z,14Z)/16:1(9Z)/22:5(7Z,10Z,13Z,16Z,19Z)/22:5(7Z,10Z,13Z,16Z,19Z)); Coenzyme A; Cytidine monophosphate; Cytidine triphosphate; Dihydroxyacetone phosphate; Glycerol 3-phosphate; Hydrogen Ion; LPA(20:4(5Z,8Z,11Z,14Z)/0:0); NAD; NADH; PA(20:4(5Z,8Z,11Z,14Z)/16:1(9Z)); PG(20:4(5Z,8Z,11Z,14Z)/16:1(9Z)); PGP(20:4(5Z,8Z,11Z,14Z)/16:1(9Z)); Palmitoleyl-CoA; Phosphate; Pyrophosphate; Water